One subsystem of Model Exported from COBRA Toolbox (emilpaulitz/PCM), a genome-scale metabolic model of an organism or community that the file does not name: 5 reactions and 4 genes.

1. Gln synthetase, EC 6.3.1.2
   Adenosine 5-triphosphate + Glutamate + Ammonia + 1.55063 prot_G01555 -> Adenosine 5-diphosphate + Orthophosphate + Glutamine + H+, proton  (chloroplast)
   Genes: ATShahdara_5G35900

2. L-glutamate:ferredoxin oxidoreductase (transaminating), EC 1.4.7.1
   alpha-Ketoglutarate, 2-Oxoglutarate + Glutamine + 2 H+, proton + 2 Reduced ferredoxin + 0.30047 prot_G00614 -> 2 Glutamate + 2 Oxidized ferredoxin  (chloroplast)
   Genes: ATShahdara_2G39290

3. L-glutamate:ferredoxin oxidoreductase (transaminating), EC 1.4.7.1
   alpha-Ketoglutarate, 2-Oxoglutarate + Glutamine + 2 H+, proton + 2 Reduced ferredoxin + 0.298901 prot_G01291 -> 2 Glutamate + 2 Oxidized ferredoxin  (chloroplast)
   Genes: ATShahdara_5G12990

4. L-glutamate:ferredoxin oxidoreductase (transaminating), EC 1.4.7.1
   alpha-Ketoglutarate, 2-Oxoglutarate + Glutamine + 2 H+, proton + 2 Reduced ferredoxin + 0.409623 prot_G01382 -> 2 Glutamate + 2 Oxidized ferredoxin  (chloroplast)
   Genes: ATShahdara_5G52290

5. L-glutamate:NAD+ oxidoreductase (transaminating), EC 1.4.1.14
   NADH + alpha-Ketoglutarate, 2-Oxoglutarate + Glutamine + H+, proton + 0.80169 prot_G01382 -> 2 Glutamate + NAD+  (chloroplast)
   Genes: ATShahdara_5G52290

Genes: ATShahdara_5G35900, ATShahdara_2G39290, ATShahdara_5G12990, ATShahdara_5G52290

Subsystem: MetaCyc:Inorganic Nitrogen Assimilation